One subsystem of Model Exported from COBRA Toolbox (emilpaulitz/PCM), a genome-scale metabolic model of an organism or community that the file does not name: 17 reactions and 59 genes.

- alpha-Ketoglutarate, 2-Oxoglutarate + L-Leucine ⇌ Glutamate + 4-Methyl-2-oxopentanoate in the chloroplast. L-Leucine:2-oxoglutarate aminotransferase (EC 2.6.1.42), encoded by LOC122046256.
- alpha-Ketoglutarate, 2-Oxoglutarate + L-Valine ⇌ Glutamate + 3-Methyl-2-oxobutanoate in the chloroplast. L-Valine:2-oxoglutarate aminotransferase (EC 2.6.1.42), encoded by LOC122046256.
- alpha-Ketoglutarate, 2-Oxoglutarate + H+, proton + L-Isoleucine ⇌ Glutamate + (S)-3-Methyl-2-oxopentanoic acid in the chloroplast. L-Isoleucine:2-oxoglutarate aminotransferase (EC 2.6.1.42), encoded by LOC122046256.
- ThPP, Thiamine pyrophosphate + (S)-3-Methyl-2-oxopentanoic acid → CO2, carbon dioxide + 2-Methyl-1-hydroxybutyl-ThPP in the chloroplast. rxn07434 (EC 1.2.4.4), encoded by lcl_NC_056003.1_prot_XP_042438390.1_1212 or lcl_NC_056003.1_prot_XP_042438853.1_1208. Evidence and GPR from Uniprot or BRENDA
- ThPP, Thiamine pyrophosphate + 3-Methyl-2-oxobutanoate → CO2, carbon dioxide + 2-Methyl-1-hydroxypropyl-ThPP in the chloroplast. rxn07430 (EC 1.2.4.4), encoded by lcl_NC_056003.1_prot_XP_042438390.1_1212 or lcl_NC_056003.1_prot_XP_042438853.1_1208. Evidence and GPR from Uniprot or BRENDA
- ThPP, Thiamine pyrophosphate + 4-Methyl-2-oxopentanoate → CO2, carbon dioxide + 3-Methyl-1-hydroxybutyl-ThPP in the chloroplast. rxn07432 (EC 1.2.4.4), encoded by lcl_NC_056003.1_prot_XP_042438390.1_1212 or lcl_NC_056003.1_prot_XP_042438853.1_1208. Evidence and GPR from Uniprot or BRENDA
- NAD+ + Enzyme N6-(dihydrolipoyl)lysine ⇌ NADH + H+, proton + Enzyme N6-(lipoyl)lysine in the chloroplast. enzyme N6-(dihydrolipoyl)lysine:NAD+ oxidoreductase (EC 1.8.1.4), encoded by At1g11860 and (lcl_NC_055994.1_prot_XP_042390827.1_3747 or lcl_NC_055995.1_prot_XP_042395556.1_3843 or lcl_NC_056000.1_prot_XP_042422219.1_4885 or lcl_NC_056001.1_prot_XP_042428203.1_4630) and At2g35370 and (lcl_NC_055988.1_prot_XP_042457422.1_2152 or lcl_NC_055989.1_prot_XP_042462771.1_2204 or lcl_NC_056000.1_prot_XP_042424504.1_559 or lcl_NC_056001.1_prot_XP_042427601.1_408 or lcl_NC_056001.1_prot_XP_042427602.1_409).
- 2 [FA0705] CoA 2:0 [Acetyl coenzyme A] + 4 H+, proton ⇌ CoA + Acetoacetyl-CoA in the chloroplast. acetyl-CoA:acetyl-CoA C-acetyltransferase (EC 2.3.1.16, 2.3.1.9), encoded by lcl_NC_056004.1_prot_XP_042441517.1_2298 or lcl_NC_056004.1_prot_XP_042441518.1_2299 or lcl_NC_056005.1_prot_XP_042444457.1_2181 or lcl_NC_056005.1_prot_XP_042444458.1_2182 or lcl_NC_056006.1_prot_XP_042447370.1_177 or lcl_NC_056007.1_prot_XP_042449815.1_173 or lcl_NC_056007.1_prot_XP_042449816.1_174 or lcl_NC_056007.1_prot_XP_042449817.1_175. Evidence and GPR from Uniprot or BRENDA
- H2O, water + [FA0705] CoA 2:0 [Acetyl coenzyme A] + Acetoacetyl-CoA → CoA + (S)-3-Hydroxy-3-methylglutaryl-CoA in the chloroplast. acetyl-CoA:acetoacetyl-CoA C-acetyltransferase (thioester-hydrolysing, carboxymethyl-forming) (EC 2.3.3.10), encoded by Potri.003G120300 or Potri.001G111700 or Potri.003G120400. Evidence and GPR from Uniprot or BRENDA
- (S)-3-Hydroxy-3-methylglutaryl-CoA → H2O, water + 3-Methylglutaconyl-CoA in the chloroplast. (S)-3-hydroxy-3-methylglutaryl-CoA hydro-lyase (trans-3-methylglutaconyl-CoA-forming) (EC 4.2.1.18), encoded by Potri.001G153300 or Potri.003G080800. Evidence and GPR from Uniprot or BRENDA
- H2O, water + 2-Methylprop-2-enoyl-CoA ⇌ (S)-3-Hydroxyisobutyryl-CoA in the chloroplast. (S)-3-hydroxyisobutyryl-CoA hydro-lyase (EC 4.2.1.17), encoded by Naga_100220g12 or Naga_100034g21 or Naga_100466g3 or Naga_100113g7 or Naga_100196g7 or Naga_100268g10 or Naga_100001g38 or Naga_100006g36 or Naga_100006g32. Evidence and GPR from Uniprot or BRENDA
- H2O, water + (S)-3-Hydroxyisobutyryl-CoA → CoA + 4 H+, proton + (S)-3-Hydroxyisobutyrate in the chloroplast. (S)-3-hydroxyisobutyryl-CoA hydrolase (EC 3.1.2.4), encoded by Potri.006G264200 or Potri.010G170200 or Potri.006G277300 or Potri.018G018800 or Potri.T131000 or Potri.018G004100 or Potri.T151600 or Potri.002G057700 or Potri.001G156900 or Potri.018G004200 or Potri.006G264250 or Potri.014G057400 or Potri.014G179000 or Potri.006G155700. Evidence and GPR from Uniprot or BRENDA
- NAD+ + (S)-3-Hydroxyisobutyrate → NADH + H+, proton + (S)-Methylmalonate semialdehyde in the chloroplast. 3-hydroxy-2-methylpropanoate:NAD+ oxidoreductase (EC 1.1.1.31), encoded by lcl_NC_055986.1_prot_XP_042402103.1_5877 or lcl_NC_055986.1_prot_XP_042402112.1_5878 or lcl_NC_055987.1_prot_XP_042454940.1_5873 or lcl_NC_055987.1_prot_XP_042454941.1_5874. Imported from aragem model, gpr from Uniprot
- (2S,3S)-3-Hydroxy-2-methylbutanoyl-CoA ⇌ H2O, water + 2-Methylbut-2-enoyl-CoA in the chloroplast. (2S,3S)-3-hydroxy-2-methylbutanoyl-CoA hydro-liase (EC 4.2.1.17), encoded by Naga_100220g12 or Naga_100034g21 or Naga_100466g3 or Naga_100113g7 or Naga_100196g7 or Naga_100268g10 or Naga_100001g38 or Naga_100006g36 or Naga_100006g32. Evidence and GPR from Uniprot or BRENDA
- (S)-3-Hydroxy-3-methylglutaryl-CoA → [FA0705] CoA 2:0 [Acetyl coenzyme A] + 4 H+, proton + Acetoacetate in the chloroplast. (S)-3-hydroxy-3-methylglutaryl-CoA acetoacetate-lyase (acetyl-CoA-forming) (EC 4.1.3.4), encoded by Potri.001G274100 or Potri.009G068600 or Potri.006G036800 or Potri.016G035100. Evidence and GPR from Uniprot or BRENDA
- [FA0705] CoA 2:0 [Acetyl coenzyme A] + Propanoyl-CoA ⇌ CoA + 2-Methylacetoacetyl-CoA in the chloroplast. acetyl-CoA:propanoyl-CoA 2-C-acetyltransferase; (EC 2.3.1.16, 2.3.1.9), no gene assigned. Evidence and GPR from Uniprot or BRENDA
- (R)-Methylmalonyl-CoA → (S)-Methylmalonyl-CoA in the chloroplast. methylmalonyl-CoA epimerase (EC 5.1.99.1), encoded by Potri.018G056200. Evidence and GPR from Uniprot or BRENDA

Subsystem: Valine, leucine and isoleucine degradation